AGORA2 Lactobacillus crispatus CTV 05: Fatty acid synthesis
Organism: Lactobacillus crispatus CTV 05
91 reactions and 3 genes.
Reactions are grouped by the subsystem they have in other AGORA2 strains.

- 2-methylpropionyl-ACP,isobutyryl-ACP + H+ + Malonyl-[acyl-carrier protein] -> 4-methyl-3-oxo-pentanoyl-ACP + acyl carrier protein + CO2 in the cytoplasm. 2-methylpropionyl-ACPmalonyl-[acyl-carrier-protein] C-acyltransferase (decarboxylating) (EC 2.3.1.41), encoded by LBKG_RS01975 and unknown gene. MetaNetX MNXR47568.
- 4-methyl-3-oxo-pentanoyl-ACP + H+ + NADPH <-> 4-methyl-3-hydroxy-pentanoyl-ACP + NADP+ in the cytoplasm. 4-methyl-3-oxo-pentanoyl-ACPNADP+ oxidoreductase (EC 1.1.1.100), encoded by LBKG_RS01980. MetaNetX MNXR27684.
- 3-methylbutanoyl-ACP,isovaleryl-ACP + H+ + Malonyl-[acyl-carrier protein] -> 5-methyl-3-oxo-hexanoyl-ACP + acyl carrier protein + CO2 in the cytoplasm. 3-methylbutanoyl-ACPmalonyl-[acyl-carrier-protein] C-acyltransferase (decarboxylating) (EC 2.3.1.41), encoded by LBKG_RS01975 and unknown gene. MetaNetX MNXR47561.
- 5-methyl-3-oxo-hexanoyl-ACP + H+ + NADPH <-> 5-methyl-3-hydroxy-hexanoyl-ACP + NADP+ in the cytoplasm. 5-methyl-3-oxo-hexanoyl-ACPNADP+ oxidoreductase (EC 1.1.1.100), encoded by LBKG_RS01980. MetaNetX MNXR27659.
- 5-methyl-3-hydroxy-hexanoyl-ACP -> 5-methyl-trans-hex-2-enoyl-ACP + H2O in the cytoplasm. 5-methyl-3-hydroxy-hexanoyl-ACP hydro-lyase (EC 4.2.1.59), no gene assigned. MetaNetX MNXR27660.
- 5-methyl-trans-hex-2-enoyl-ACP + H+ + NADH -> 5-methyl-hexanoyl-ACP + NAD+ in the cytoplasm. 5-methyl-trans-hex-2-enoyl-ACPNAD+ oxidoreductase (A-specific) (EC 1.3.1.9), encoded by LBKG_RS01945. MetaNetX MNXR27713.
- 5-methyl-hexanoyl-ACP + H+ + Malonyl-[acyl-carrier protein] -> 7-methyl-3-oxo-octanoyl-ACP + acyl carrier protein + CO2 in the cytoplasm. 5-methyl-hexanoyl-ACPmalonyl-[acyl-carrier-protein] C-acyltransferase (decarboxylating) (EC 2.3.1.41), encoded by unknown gene and LBKG_RS01975. MetaNetX MNXR47562.
- 7-methyl-3-oxo-octanoyl-ACP + H+ + NADPH <-> 7-methyl-3-hydroxy-octanoyl-ACP + NADP+ in the cytoplasm. 7-methyl-3-oxo-octanoyl-ACPNADP+ oxidoreductase (EC 1.1.1.100), encoded by LBKG_RS01980. MetaNetX MNXR27663.
- 7-methyl-3-hydroxy-octanoyl-ACP -> 7-methyl-trans-oct-2-enoyl-ACP + H2O in the cytoplasm. 7-methyl-3-hydroxy-octanoyl-ACP hydro-lyase (EC 4.2.1.59), no gene assigned. MetaNetX MNXR27664.
- 7-methyl-trans-oct-2-enoyl-ACP + H+ + NADH -> 7-methyl-octanoyl-ACP + NAD+ in the cytoplasm. 7-methyl-trans-oct-2-enoyl-ACPNAD+ oxidoreductase (A-specific) (EC 1.3.1.9), encoded by LBKG_RS01945. MetaNetX MNXR27714.
- 7-methyl-octanoyl-ACP + H+ + Malonyl-[acyl-carrier protein] -> 9-methyl-3-oxo-decanoyl-ACP + acyl carrier protein + CO2 in the cytoplasm. 7-methyl-octanoyl-ACPmalonyl-[acyl-carrier-protein] C-acyltransferase (decarboxylating) (EC 2.3.1.41), encoded by LBKG_RS01975 and unknown gene. MetaNetX MNXR47563.
- 9-methyl-3-oxo-decanoyl-ACP + H+ + NADPH <-> 9-methyl-3-hydroxy-decanoyl-ACP + NADP+ in the cytoplasm. 9-methyl-3-oxo-decanoyl-ACPNADP+ oxidoreductase (EC 1.1.1.100), encoded by LBKG_RS01980. MetaNetX MNXR27667.
- 9-methyl-3-hydroxy-decanoyl-ACP -> 9-methyl-trans-dec-2-enoyl-ACP + H2O in the cytoplasm. 9-methyl-3-hydroxy-decanoyl-ACP hydro-lyase (EC 4.2.1.59), no gene assigned. MetaNetX MNXR27668.
- 9-methyl-trans-dec-2-enoyl-ACP + H+ + NADH -> 9-methyl-decanoyl-ACP + NAD+ in the cytoplasm. 9-methyl-trans-dec-2-enoyl-ACPNAD+ oxidoreductase (A-specific) (EC 1.3.1.9), encoded by LBKG_RS01945. MetaNetX MNXR27715.
- 9-methyl-decanoyl-ACP + H+ + Malonyl-[acyl-carrier protein] -> 11-methyl-3-oxo-dodecanoyl-ACP + acyl carrier protein + CO2 in the cytoplasm. 9-methyl-decanoyl-ACPmalonyl-[acyl-carrier-protein] C-acyltransferase (decarboxylating) (EC 2.3.1.41), encoded by unknown gene and LBKG_RS01975. MetaNetX MNXR47564.
- 11-methyl-3-oxo-dodecanoyl-ACP + H+ + NADPH <-> 11-methyl-3-hydroxy-dodecanoyl-ACP + NADP+ in the cytoplasm. 11-methyl-3-oxo-dodecanoyl-ACPNADP+ oxidoreductase (EC 1.1.1.100), encoded by LBKG_RS01980. MetaNetX MNXR27671.
- 11-methyl-3-hydroxy-dodecanoyl-ACP -> 11-methyl-trans-dodec-2-enoyl-ACP + H2O in the cytoplasm. 11-methyl-3-hydroxy-dodecanoyl-ACP hydro-lyase (EC 4.2.1.59), no gene assigned. MetaNetX MNXR27672.
- 11-methyl-trans-dodec-2-enoyl-ACP + H+ + NADH -> 11-methyl-dodecanoyl-ACP + NAD+ in the cytoplasm. 11-methyl-trans-dodec-2-enoyl-ACPNAD+ oxidoreductase (A-specific) (EC 1.3.1.9), encoded by LBKG_RS01945. MetaNetX MNXR27716.
- 11-methyl-dodecanoyl-ACP + H+ + Malonyl-[acyl-carrier protein] -> 13-methyl-3-oxo-tetra-decanoyl-ACP + acyl carrier protein + CO2 in the cytoplasm. 11-methyl-dodecanoyl-ACPmalonyl-[acyl-carrier-protein] C-acyltransferase (decarboxylating) (EC 2.3.1.41), encoded by LBKG_RS01975 and unknown gene. MetaNetX MNXR47565.
- 13-methyl-3-oxo-tetra-decanoyl-ACP + H+ + NADPH <-> 13-methyl-3-hydroxy-tetra-decanoyl-ACP + NADP+ in the cytoplasm. 13-methyl-3-oxo-tetra-decanoyl-ACPNADP+ oxidoreductase (EC 1.1.1.100), encoded by LBKG_RS01980. MetaNetX MNXR27675.
- 13-methyl-3-hydroxy-tetra-decanoyl-ACP -> 13-methyl-trans-tetra-dec-2-enoyl-ACP + H2O in the cytoplasm. 13-methyl-3-hydroxy-tetra-decanoyl-ACP hydro-lyase (EC 4.2.1.59), no gene assigned. MetaNetX MNXR27676.
- 13-methyl-trans-tetra-dec-2-enoyl-ACP + H+ + NADH -> 13-methyl-tetra-decanoyl-ACP + NAD+ in the cytoplasm. 13-methyl-trans-tetra-dec-2-enoyl-ACPNAD+ oxidoreductase (A-specific) (EC 1.3.1.9), encoded by LBKG_RS01945. MetaNetX MNXR27717.
- 13-methyl-tetra-decanoyl-ACP + H+ + Malonyl-[acyl-carrier protein] -> 15-methyl-3-oxo-hexa-decanoyl-ACP + acyl carrier protein + CO2 in the cytoplasm. 13-methyl-tetra-decanoyl-ACPmalonyl-[acyl-carrier-protein] C-acyltransferase (decarboxylating) (EC 2.3.1.41), encoded by LBKG_RS01975 and unknown gene. MetaNetX MNXR47566.
- 15-methyl-3-oxo-hexa-decanoyl-ACP + H+ + NADPH <-> 15-methyl-3-hydroxy-hexa-decanoyl-ACP + NADP+ in the cytoplasm. 15-methyl-3-oxo-hexa-decanoyl-ACPNADP+ oxidoreductase (EC 1.1.1.100), encoded by LBKG_RS01980. MetaNetX MNXR27679.
- 15-methyl-3-hydroxy-hexa-decanoyl-ACP -> 15-methyl-trans-hexa-dec-2-enoyl-ACP + H2O in the cytoplasm. 15-methyl-3-hydroxy-hexa-decanoyl-ACP hydro-lyase (EC 4.2.1.59), no gene assigned. MetaNetX MNXR27680.
- 15-methyl-trans-hexa-dec-2-enoyl-ACP + H+ + NADH -> 15-methyl-hexa-decanoyl-ACP + NAD+ in the cytoplasm. 15-methyl-trans-hexa-dec-2-enoyl-ACPNAD+ oxidoreductase (A-specific) (EC 1.3.1.9), encoded by LBKG_RS01945. MetaNetX MNXR27718.
- 2-methylbutanoyl-ACP,2-methylbutyryl-ACP + H+ + Malonyl-[acyl-carrier protein] -> 4-methyl-3-oxo-hexanoyl-ACP + acyl carrier protein + CO2 in the cytoplasm. 4-methyl-3-oxo-hexanoyl-ACPmalonyl-[acyl-carrier-protein] C-acyltransferase (decarboxylating) (EC 2.3.1.41), encoded by LBKG_RS01975 and unknown gene. MetaNetX MNXR47554.
- 4-methyl-3-oxo-hexanoyl-ACP + H+ + NADPH <-> 4-methyl-3-hydroxy-hexanoyl-ACP + NADP+ in the cytoplasm. 4-methyl-3-oxo-hexanoyl-ACPNADP+ oxidoreductase (EC 1.1.1.100), encoded by LBKG_RS01980. MetaNetX MNXR27634.
- 4-methyl-3-hydroxy-hexanoyl-ACP -> 4-methyl-trans-hex-2-enoyl-ACP + H2O in the cytoplasm. 4-methyl-3-hydroxy-hexanoyl-ACP hydro-lyase (EC 4.2.1.59), no gene assigned. MetaNetX MNXR27635.
- 4-methyl-trans-hex-2-enoyl-ACP + H+ + NADH -> 4-methyl-hexanoyl-ACP + NAD+ in the cytoplasm. 4-methyl-trans-hex-2-enoyl-ACPNAD+ oxidoreductase (A-specific) (EC 1.3.1.9), encoded by LBKG_RS01945. MetaNetX MNXR27707.
- 4-methyl-hexanoyl-ACP + H+ + Malonyl-[acyl-carrier protein] -> 6-methyl-3-oxo-octanoyl-ACP + acyl carrier protein + CO2 in the cytoplasm. 4-methyl-hexanoyl-ACPmalonyl-[acyl-carrier-protein] C-acyltransferase (decarboxylating) (EC 2.3.1.41), encoded by LBKG_RS01975 and unknown gene. MetaNetX MNXR47555.
- 6-methyl-3-oxo-octanoyl-ACP + H+ + NADPH <-> 6-methyl-3-hydroxy-octanoyl-ACP + NADP+ in the cytoplasm. 6-methyl-3-oxo-octanoyl-ACPNADP+ oxidoreductase (EC 1.1.1.100), encoded by LBKG_RS01980. MetaNetX MNXR27638.
- 6-methyl-3-hydroxy-octanoyl-ACP -> 6-methyl-trans-oct-2-enoyl-ACP + H2O in the cytoplasm. 6-methyl-3-hydroxy-octanoyl-ACP hydro-lyase (EC 4.2.1.59), no gene assigned. MetaNetX MNXR27639.
- 6-methyl-trans-oct-2-enoyl-ACP + H+ + NADH -> 6-methyl-octanoyl-ACP + NAD+ in the cytoplasm. 6-methyl-trans-oct-2-enoyl-ACPNAD+ oxidoreductase (A-specific) (EC 1.3.1.9), encoded by LBKG_RS01945. MetaNetX MNXR27708.
- 6-methyl-octanoyl-ACP + H+ + Malonyl-[acyl-carrier protein] -> 8-methyl-3-oxo-decanoyl-ACP + acyl carrier protein + CO2 in the cytoplasm. 6-methyl-octanoyl-ACPmalonyl-[acyl-carrier-protein] C-acyltransferase (decarboxylating) (EC 2.3.1.41), encoded by unknown gene and LBKG_RS01975. MetaNetX MNXR47556.
- 8-methyl-3-oxo-decanoyl-ACP + H+ + NADPH <-> 8-methyl-3-hydroxy-decanoyl-ACP + NADP+ in the cytoplasm. 8-methyl-3-oxo-decanoyl-ACPNADP+ oxidoreductase (EC 1.1.1.100), encoded by LBKG_RS01980. MetaNetX MNXR27642.
- 8-methyl-3-hydroxy-decanoyl-ACP -> 8-methyl-trans-dec-2-enoyl-ACP + H2O in the cytoplasm. 8-methyl-3-hydroxy-decanoyl-ACP hydro-lyase (EC 4.2.1.59), no gene assigned. MetaNetX MNXR27643.
- 8-methyl-trans-dec-2-enoyl-ACP + H+ + NADH -> 8-methyl-decanoyl-ACP + NAD+ in the cytoplasm. 8-methyl-trans-dec-2-enoyl-ACPNAD+ oxidoreductase (A-specific) (EC 1.3.1.9), encoded by LBKG_RS01945. MetaNetX MNXR27709.
- 8-methyl-decanoyl-ACP + H+ + Malonyl-[acyl-carrier protein] -> 10-methyl-3-oxo-dodecanoyl-ACP + acyl carrier protein + CO2 in the cytoplasm. 8-methyl-decanoyl-ACPmalonyl-[acyl-carrier-protein] C-acyltransferase (decarboxylating) (EC 2.3.1.41), encoded by LBKG_RS01975 and unknown gene. MetaNetX MNXR47557.
- 10-methyl-3-oxo-dodecanoyl-ACP + H+ + NADPH <-> 10-methyl-3-hydroxy-dodecanoyl-ACP + NADP+ in the cytoplasm. 10-methyl-3-oxo-dodecanoyl-ACPNADP+ oxidoreductase (EC 1.1.1.100), encoded by LBKG_RS01980. MetaNetX MNXR27646.
- 10-methyl-3-hydroxy-dodecanoyl-ACP -> 10-methyl-trans-dodec-2-enoyl-ACP + H2O in the cytoplasm. 10-methyl-3-hydroxy-dodecanoyl-ACP hydro-lyase (EC 4.2.1.59), no gene assigned. MetaNetX MNXR27647.
- 10-methyl-trans-dodec-2-enoyl-ACP + H+ + NADH -> 10-methyl-dodecanoyl-ACP + NAD+ in the cytoplasm. 10-methyl-trans-dodec-2-enoyl-ACPNAD+ oxidoreductase (A-specific) (EC 1.3.1.9), encoded by LBKG_RS01945. MetaNetX MNXR27710.
- 10-methyl-dodecanoyl-ACP + H+ + Malonyl-[acyl-carrier protein] -> 12-methyl-3-oxo-tetra-decanoyl-ACP + acyl carrier protein + CO2 in the cytoplasm. 10-methyl-dodecanoyl-ACPmalonyl-[acyl-carrier-protein] C-acyltransferase (decarboxylating) (EC 2.3.1.41), encoded by LBKG_RS01975 and unknown gene. MetaNetX MNXR47558.
- 12-methyl-3-oxo-tetra-decanoyl-ACP + H+ + NADPH <-> 12-methyl-3-hydroxy-tetra-decanoyl-ACP + NADP+ in the cytoplasm. 12-methyl-3-oxo-tetra-decanoyl-ACPNADP+ oxidoreductase (EC 1.1.1.100), encoded by LBKG_RS01980. MetaNetX MNXR27650.
- 12-methyl-3-hydroxy-tetra-decanoyl-ACP -> 12-methyl-trans-tetra-dec-2-enoyl-ACP + H2O in the cytoplasm. 12-methyl-3-hydroxy-tetra-decanoyl-ACP hydro-lyase (EC 4.2.1.59), no gene assigned. MetaNetX MNXR27651.
- 12-methyl-trans-tetra-dec-2-enoyl-ACP + H+ + NADH -> 12-methyl-tetra-decanoyl-ACP + NAD+ in the cytoplasm. 12-methyl-trans-tetra-dec-2-enoyl-ACPNAD+ oxidoreductase (A-specific) (EC 1.3.1.9), encoded by LBKG_RS01945. MetaNetX MNXR27711.
- 12-methyl-tetra-decanoyl-ACP + H+ + Malonyl-[acyl-carrier protein] -> 14-methyl-3-oxo-hexa-decanoyl-ACP + acyl carrier protein + CO2 in the cytoplasm. 12-methyl-tetra-decanoyl-ACPmalonyl-[acyl-carrier-protein] C-acyltransferase (decarboxylating) (EC 2.3.1.41), encoded by unknown gene and LBKG_RS01975. MetaNetX MNXR47559.
- 14-methyl-3-oxo-hexa-decanoyl-ACP + H+ + NADPH <-> 14-methyl-3-hydroxy-hexa-decanoyl-ACP + NADP+ in the cytoplasm. 14-methyl-3-oxo-hexa-decanoyl-ACPNADP+ oxidoreductase (EC 1.1.1.100), encoded by LBKG_RS01980. MetaNetX MNXR27654.
- 14-methyl-3-hydroxy-hexa-decanoyl-ACP -> 14-methyl-trans-hexa-dec-2-enoyl-ACP + H2O in the cytoplasm. 14-methyl-3-hydroxy-hexa-decanoyl-ACP hydro-lyase (EC 4.2.1.59), no gene assigned. MetaNetX MNXR27655.
- 14-methyl-trans-hexa-dec-2-enoyl-ACP + H+ + NADH -> 14-methyl-hexa-decanoyl-ACP + NAD+ in the cytoplasm. 14-methyl-trans-hexa-dec-2-enoyl-ACPNAD+ oxidoreductase (A-specific) (EC 1.3.1.9), encoded by LBKG_RS01945. MetaNetX MNXR27712.
- H+ + NADH + trans-Dec-2-enoyl-[acyl-carrier protein] -> Decanoyl-ACP (n-C10:0ACP) + NAD+ in the cytoplasm. enoyl-[acyl-carrier-protein] reductase (NADH) (n-C10:0) (EC 1.3.1.9), encoded by LBKG_RS01945. MetaNetX MNXR68768.
- Decanoyl-ACP (n-C10:0ACP) + H+ + Malonyl-[acyl-carrier protein] -> 3-Oxododecanoyl-[acyl-carrier protein] + acyl carrier protein + CO2 in the cytoplasm. 3-oxoacyl-[acyl-carrier-protein] synthase (n-C12:0) (EC 2.3.1.41), encoded by unknown gene and LBKG_RS01975. MetaNetX MNXR81381.
- 3-Oxododecanoyl-[acyl-carrier protein] + H+ + NADPH <-> (R)-3-Hydroxydodecanoyl-[acyl-carrier protein] + NADP+ in the cytoplasm. 3-oxoacyl-[acyl-carrier-protein] reductase (n-C12:0) (EC 1.1.1.100), encoded by LBKG_RS01980. MetaNetX MNXR68184.
- 10-methyl-trans-undec-2-enoyl-ACP + H+ + NADH -> 10-methyl-undecanoyl-ACP + NAD+ in the cytoplasm. 10-methyl-trans-undec-2-enoyl-ACPNAD+ oxidoreductase (A-specific) (EC 1.3.1.9), encoded by LBKG_RS01945. MetaNetX MNXR27722.
- 10-methyl-undecanoyl-ACP + H+ + Malonyl-[acyl-carrier protein] -> 12-methyl-3-oxo-tridecanoyl-ACP + acyl carrier protein + CO2 in the cytoplasm. 10-methyl-undecanoyl-ACPmalonyl-[acyl-carrier-protein] C-acyltransferase (decarboxylating) (EC 2.3.1.41), encoded by LBKG_RS01975 and unknown gene. MetaNetX MNXR47572.
- 12-methyl-3-oxo-tridecanoyl-ACP + H+ + NADPH <-> 12-methyl-3-hydroxy-tridecanoyl-ACP + NADP+ in the cytoplasm. 12-methyl-3-oxo-tridecanoyl-ACPNADP+ oxidoreductase (EC 1.1.1.100), encoded by LBKG_RS01980. MetaNetX MNXR27700.
- H+ + NADH + trans-Dodec-2-enoyl-[acyl-carrier protein] -> Dodecanoyl-ACP (n-C12:0ACP) + NAD+ in the cytoplasm. enoyl-[acyl-carrier-protein] reductase (NADH) (n-C12:0) (EC 1.3.1.9), encoded by LBKG_RS01945. MetaNetX MNXR68770.
- Dodecanoyl-ACP (n-C12:0ACP) + H+ + Malonyl-[acyl-carrier protein] -> 3-Oxotetradecanoyl-[acyl-carrier protein] + acyl carrier protein + CO2 in the cytoplasm. 3-oxoacyl-[acyl-carrier-protein] synthase (n-C14:0) (EC 2.3.1.41), encoded by unknown gene and LBKG_RS01975. MetaNetX MNXR81382.
- 3-Oxotetradecanoyl-[acyl-carrier protein] + H+ + NADPH <-> (R)-3-Hydroxytetradecanoyl-[acyl-carrier protein] + NADP+ in the cytoplasm. 3-oxoacyl-[acyl-carrier-protein] reductase (n-C14:0) (EC 1.1.1.100), encoded by LBKG_RS01980. MetaNetX MNXR68185.
- 12-methyl-trans-tridec-2-enoyl-ACP + H+ + NADH -> 12-methyl-tridecanoyl-ACP + NAD+ in the cytoplasm. 12-methyl-trans-tridec-2-enoyl-ACPNAD+ oxidoreductase (A-specific) (EC 1.3.1.9), encoded by LBKG_RS01945. MetaNetX MNXR27723.
- 12-methyl-tridecanoyl-ACP + H+ + Malonyl-[acyl-carrier protein] -> 14-methyl-3-oxo-pentadecanoyl-ACP + acyl carrier protein + CO2 in the cytoplasm. 12-methyl-tridecanoyl-ACPmalonyl-[acyl-carrier-protein] C-acyltransferase (decarboxylating) (EC 2.3.1.41), encoded by unknown gene and LBKG_RS01975. MetaNetX MNXR47573.
- 14-methyl-3-oxo-pentadecanoyl-ACP + H+ + NADPH <-> 14-methyl-3-hydroxy-pentadecanoyl-ACP + NADP+ in the cytoplasm. 14-methyl-3-oxo-pentadecanoyl-ACPNADP+ oxidoreductase (EC 1.1.1.100), encoded by LBKG_RS01980. MetaNetX MNXR27704.
- H+ + NADH + trans-Tetradec-2-enoyl-[acyl-carrier protein] -> Myristoyl-ACP (n-C14:0ACP) + NAD+ in the cytoplasm. enoyl-[acyl-carrier-protein] reductase (NADH) (n-C14:0) (EC 1.3.1.9), encoded by LBKG_RS01945. MetaNetX MNXR68773.
- H+ + Malonyl-[acyl-carrier protein] + Myristoyl-ACP (n-C14:0ACP) -> 3-Oxohexadecanoyl-[acyl-carrier protein] + acyl carrier protein + CO2 in the cytoplasm. 3-oxoacyl-[acyl-carrier-protein] synthase (n-C16:0) (EC 2.3.1.41), encoded by unknown gene and LBKG_RS01975. MetaNetX MNXR81383.
- 3-Oxohexadecanoyl-[acyl-carrier protein] + H+ + NADPH <-> R-3-hydroxypalmitoyl-[acyl-carrier protein] + NADP+ in the cytoplasm. 3-oxoacyl-[acyl-carrier-protein] reductase (n-C16:0) (EC 1.1.1.100), encoded by LBKG_RS01980. MetaNetX MNXR68186.
- 14-methyl-trans-pentadec-2-enoyl-ACP + H+ + NADH -> 14-methyl-pentadecanoyl-ACP + NAD+ in the cytoplasm. 14-methyl-trans-pentadec-2-enoyl-ACPNAD+ oxidoreductase (A-specific) (EC 1.3.1.9), encoded by LBKG_RS01945. MetaNetX MNXR27724.
- H+ + NADH + trans-Hexadec-2-enoyl-[acyl-carrier protein] -> NAD+ + Palmitoyl-ACP (n-C16:0ACP) in the cytoplasm. enoyl-[acyl-carrier-protein] reductase (NADH) (n-C16:0) (EC 1.3.1.9), encoded by LBKG_RS01945. MetaNetX MNXR74372.
- H+ + Malonyl-[acyl-carrier protein] + Palmitoyl-ACP (n-C16:0ACP) -> 3-Oxooctadecanoyl-[acyl-carrier protein] + acyl carrier protein + CO2 in the cytoplasm. 3-oxoacyl-[acyl-carrier-protein] synthase (n-C18:0) (EC 2.3.1.41), encoded by unknown gene and LBKG_RS01975. MetaNetX MNXR79893.
- 3-Oxooctadecanoyl-[acyl-carrier protein] + H+ + NADPH <-> (R)-3-Hydroxyoctadecanoyl-[acyl-carrier protein] + NADP+ in the cytoplasm. 3-oxoacyl-[acyl-carrier-protein] reductase (n-C18:0) (EC 1.1.1.100), encoded by LBKG_RS01980. MetaNetX MNXR27735.
- H+ + NADH + trans-octadec-2-enoyl-[acyl-carrier protein] -> NAD+ + Octadecanoyl-ACP (n-C18:0ACP) in the cytoplasm. enoyl-[acyl-carrier-protein] reductase (NADH) (n-C18:0) (EC 1.3.1.9), encoded by LBKG_RS01945. MetaNetX MNXR27738.
- But-2-enoyl-[acyl-carrier protein] + H+ + NADH -> Butyryl-ACP (n-C4:0ACP) + NAD+ in the cytoplasm. enoyl-[acyl-carrier-protein] reductase (NADH) (n-C4:0) (EC 1.3.1.9), encoded by LBKG_RS01945.
- Butyryl-ACP (n-C4:0ACP) + H+ + Malonyl-[acyl-carrier protein] -> 3-Oxohexanoyl-[acyl-carrier protein] + acyl carrier protein + CO2 in the cytoplasm. 3-oxoacyl-[acyl-carrier-protein] synthase (n-C6:0) (EC 2.3.1.41), encoded by unknown gene and LBKG_RS01975. MetaNetX MNXR81385.
- 3-Oxohexanoyl-[acyl-carrier protein] + H+ + NADPH <-> (R)-3-Hydroxyhexanoyl-[acyl-carrier protein] + NADP+ in the cytoplasm. 3-oxoacyl-[acyl-carrier-protein] reductase (n-C6:0) (EC 1.1.1.100), encoded by LBKG_RS01980. MetaNetX MNXR68190.
- 4-methyl-trans-pent-2-enoyl-ACP + H+ + NADH -> 4-methyl-pentanoyl-ACP + NAD+ in the cytoplasm. 4-methyl-trans-pent-2-enoyl-ACPNAD+ oxidoreductase (A-specific) (EC 1.3.1.9), encoded by LBKG_RS01945. MetaNetX MNXR27719.
- 4-methyl-pentanoyl-ACP + H+ + Malonyl-[acyl-carrier protein] -> 6-methyl-3-oxo-heptanoyl-ACP + acyl carrier protein + CO2 in the cytoplasm. 4-methyl-pentanoyl-ACPmalonyl-[acyl-carrier-protein] C-acyltransferase (decarboxylating) (EC 2.3.1.41), encoded by LBKG_RS01975 and unknown gene. MetaNetX MNXR47569.
- 6-methyl-3-oxo-heptanoyl-ACP + H+ + NADPH <-> 6-methyl-3-hydroxy-heptanoyl-ACP + NADP+ in the cytoplasm. 6-methyl-3-oxo-heptanoyl-ACPNADP+ oxidoreductase (EC 1.1.1.100), encoded by LBKG_RS01980. MetaNetX MNXR27688.
- H+ + NADH + trans-Hex-2-enoyl-[acyl-carrier protein] -> Hexanoyl-ACP (n-C6:0ACP) + NAD+ in the cytoplasm. enoyl-[acyl-carrier-protein] reductase (NADH) (n-C6:0) (EC 1.3.1.9), encoded by LBKG_RS01945. MetaNetX MNXR68780.
- H+ + Hexanoyl-ACP (n-C6:0ACP) + Malonyl-[acyl-carrier protein] -> 3-Oxooctanoyl-[acyl-carrier protein] + acyl carrier protein + CO2 in the cytoplasm. 3-oxoacyl-[acyl-carrier-protein] synthase (n-C8:0) (EC 2.3.1.41), encoded by LBKG_RS01975 and unknown gene. MetaNetX MNXR81386.
- 3-Oxooctanoyl-[acyl-carrier protein] + H+ + NADPH <-> (R)-3-Hydroxyoctanoyl-[acyl-carrier protein] + NADP+ in the cytoplasm. 3-oxoacyl-[acyl-carrier-protein] reductase (n-C8:0) (EC 1.1.1.100), encoded by LBKG_RS01980. MetaNetX MNXR68191.
- 6-methyl-trans-hept-2-enoyl-ACP + H+ + NADH -> 6-methyl-heptanoyl-ACP + NAD+ in the cytoplasm. 6-methyl-trans-hept-2-enoyl-ACPNAD+ oxidoreductase (A-specific) (EC 1.3.1.9), encoded by LBKG_RS01945. MetaNetX MNXR27720.
- 6-methyl-heptanoyl-ACP + H+ + Malonyl-[acyl-carrier protein] -> 8-methyl-3-oxo-nonanoyl-ACP + acyl carrier protein + CO2 in the cytoplasm. 6-methyl-heptanoyl-ACPmalonyl-[acyl-carrier-protein] C-acyltransferase (decarboxylating) (EC 2.3.1.41), encoded by LBKG_RS01975 and unknown gene. MetaNetX MNXR47570.
- 8-methyl-3-oxo-nonanoyl-ACP + H+ + NADPH <-> 8-methyl-3-hydroxy-nonanoyl-ACP + NADP+ in the cytoplasm. 8-methyl-3-oxo-nonanoyl-ACPNADP+ oxidoreductase (EC 1.1.1.100), encoded by LBKG_RS01980. MetaNetX MNXR27692.
- H+ + NADH + trans-Oct-2-enoyl-[acyl-carrier protein] -> NAD+ + Octanoyl-ACP (n-C8:0ACP) in the cytoplasm. enoyl-[acyl-carrier-protein] reductase (NADH) (n-C8:0) (EC 1.3.1.9), encoded by LBKG_RS01945. MetaNetX MNXR68782.
- H+ + Malonyl-[acyl-carrier protein] + Octanoyl-ACP (n-C8:0ACP) -> 3-Oxodecanoyl-[acyl-carrier protein] + acyl carrier protein + CO2 in the cytoplasm. 3-oxoacyl-[acyl-carrier-protein] synthase (n-C10:0) (EC 2.3.1.41), encoded by unknown gene and LBKG_RS01975. MetaNetX MNXR81380.
- 3-Oxodecanoyl-[acyl-carrier protein] + H+ + NADPH <-> (R)-3-Hydroxydecanoyl-[acyl-carrier protein] + NADP+ in the cytoplasm. 3-oxoacyl-[acyl-carrier-protein] reductase (n-C10:0) (EC 1.1.1.100), encoded by LBKG_RS01980. MetaNetX MNXR68183.
- 8-methyl-trans-non-2-enoyl-ACP + H+ + NADH -> 8-methyl-nonanoyl-ACP + NAD+ in the cytoplasm. 8-methyl-trans-non-2-enoyl-ACPNAD+ oxidoreductase (A-specific) (EC 1.3.1.9), encoded by LBKG_RS01945. MetaNetX MNXR27721.
- 8-methyl-nonanoyl-ACP + H+ + Malonyl-[acyl-carrier protein] -> 10-methyl-3-oxo-undecanoyl-ACP + acyl carrier protein + CO2 in the cytoplasm. 8-methyl-nonanoyl-ACPmalonyl-[acyl-carrier-protein] C-acyltransferase (decarboxylating) (EC 2.3.1.41), encoded by unknown gene and LBKG_RS01975. MetaNetX MNXR47571.
- 10-methyl-3-oxo-undecanoyl-ACP + H+ + NADPH <-> 10-methyl-3-hydroxy-undecanoyl-ACP + NADP+ in the cytoplasm. 10-methyl-3-oxo-undecanoyl-ACPNADP+ oxidoreductase (EC 1.1.1.100), encoded by LBKG_RS01980. MetaNetX MNXR27696.
- Acetyl-ACP + H+ + Malonyl-[acyl-carrier protein] -> acyl carrier protein + Acetoacetyl-ACP + CO2 in the cytoplasm. beta-ketoacyl-ACP synthase (EC 2.3.1.41), encoded by unknown gene and LBKG_RS01975. MetaNetX MNXR83172.
- Acetoacetyl-ACP + H+ + NADPH <-> (3R)-3-Hydroxyacyl-[acyl-carrier protein] + NADP+ in the cytoplasm. 3-oxoacyl-[acyl-carrier-protein] reductase (n-C4:0) (EC 1.1.1.100), encoded by LBKG_RS01980. MetaNetX MNXR74285.
- Acetoacetyl-ACP + 23 H+ + 7 Malonyl-[acyl-carrier protein] + 16 NADPH -> 7 acyl carrier protein + 7 CO2 + 8 H2O + 16 NADP+ + Octadecanoyl-ACP (n-C18:0ACP) in the cytoplasm. Fatty acid biosynthesis (n-C18:0), no gene assigned.

Genes: LBKG_RS01980, LBKG_RS01975, LBKG_RS01945